Pathway: Galactose metabolism - Turicibacter sp. KK003
KEGG pathway tuk00052
Organism: Turicibacter sp. KK003 (Prokaryotes > Bacteria > other Bacillota > Turicibacter)
Projected from a reference pathway through KEGG orthologs, so not all of it need apply to this organism.
Only part of this genome's gene assignments is listed here.
Class: Metabolism > Carbohydrate metabolism

## Galactose degradation, Leloir pathway, galactose => alpha-D-glucose-1P (module M00632, complete in this genome)
1) D-Galactose <=> alpha-D-Galactose (R10619, EC 5.1.3.3). Catalysed by aldose 1-epimerase: VXM77_09260.
2) alpha-D-Galactose => alpha-D-Galactose 1-phosphate. Reaction R01092.
3) alpha-D-Galactose 1-phosphate + UDP-glucose <=> UDP-alpha-D-galactose + D-Glucose 1-phosphate. UDP-glucose + alpha-D-Galactose 1-phosphate <=> D-Glucose 1-phosphate + UDP-alpha-D-galactose (R00955, EC 2.7.7.12). Catalysed by UDPglucose--hexose-1-phosphate uridylyltransferase: galT (VXM77_09240).
4) UDP-alpha-D-galactose <=> UDP-glucose. UDP-glucose <=> UDP-alpha-D-galactose (R00291, EC 5.1.3.2). Catalysed by UDP-glucose 4-epimerase: galE (VXM77_07610), galE (VXM77_09235).

## Further reactions
D-Tagatose 6-phosphate <=> D-Tagatose 1,6-bisphosphate. D-Tagatose 6-phosphate + ATP <=> D-Tagatose 1,6-bisphosphate + ADP (R03236, EC 2.7.1.11). Catalysed by 6-phosphofructokinase 1: pfkA (VXM77_03400).
D-Tagatose 6-phosphate <=> D-Tagatose 1,6-bisphosphate. CTP + D-Tagatose 6-phosphate <=> CDP + D-Tagatose 1,6-bisphosphate (R03237, EC 2.7.1.11). Catalysed by 6-phosphofructokinase 1: pfkA.
D-Tagatose 6-phosphate <=> D-Tagatose 1,6-bisphosphate. UTP + D-Tagatose 6-phosphate <=> UDP + D-Tagatose 1,6-bisphosphate (R03238, EC 2.7.1.11). Catalysed by 6-phosphofructokinase 1: pfkA.
D-Tagatose 6-phosphate <=> D-Tagatose 1,6-bisphosphate. ITP + D-Tagatose 6-phosphate <=> IDP + D-Tagatose 1,6-bisphosphate (R03239, EC 2.7.1.11). Catalysed by 6-phosphofructokinase 1: pfkA.
Sucrose => D-Glucose + D-Fructose. Sucrose + H2O <=> D-Fructose + D-Glucose (R00801, EC 3.2.1.20). Catalysed by alpha-glucosidase: VXM77_07055.
D-Glucose 1-phosphate <=> UDP-glucose. UTP + D-Glucose 1-phosphate <=> Diphosphate + UDP-glucose (R00289, EC 2.7.7.9). Catalysed by UTP--glucose-1-phosphate uridylyltransferase: galU (VXM77_01075), galU (VXM77_02705).
D-Glucose 1-phosphate <=> alpha-D-Glucose 6-phosphate (R00959, EC 5.4.2.2). Catalysed by phosphoglucomutase: VXM77_09465.

## Modules complete in this genome
Galactose degradation, Leloir pathway, galactose => alpha-D-glucose-1P (M00632)
UDP-Gal biosynthesis, Gal => UDP-Gal (M00554)
